A KEGG organism pathway
Organism: Capnocytophaga sp. FDAARGOS_737 (Prokaryotes > Bacteria > Bacteroidota > Capnocytophaga)
Derived from the reference map by orthology, which does not show that the pathway is active here.
Only part of this genome's gene assignments is listed here.

[Reaction sequence 1 (genes listed for only part of it)]
Step 1: CO2 + D-Ribulose 1,5-bisphosphate => 3-Phospho-D-glycerate. Reaction R00024.
Step 2: 3-Phospho-D-glycerate => 3-Phospho-D-glyceroyl phosphate. ATP + 3-Phospho-D-glycerate <=> ADP + 3-Phospho-D-glyceroyl phosphate (R01512, EC 2.7.2.3). Catalysed by phosphoglycerate kinase: pgk (FOC45_01305).
Step 3: 3-Phospho-D-glyceroyl phosphate => D-Glyceraldehyde 3-phosphate. D-Glyceraldehyde 3-phosphate + Orthophosphate + NAD+ <=> 3-Phospho-D-glyceroyl phosphate + NADH + H+ (R01061, EC 1.2.1.12). Catalysed by glyceraldehyde 3-phosphate dehydrogenase (phosphorylating): gap (FOC45_08245).
Step 4: D-Glyceraldehyde 3-phosphate <=> Glycerone phosphate (R01015, EC 5.3.1.1). Catalysed by triosephosphate isomerase (TIM): FOC45_04010.
Step 5: D-Glyceraldehyde 3-phosphate + Glycerone phosphate => D-Fructose 1,6-bisphosphate. D-Fructose 1,6-bisphosphate <=> Glycerone phosphate + D-Glyceraldehyde 3-phosphate (R01068, EC 4.1.2.13). Catalysed by fructose-bisphosphate aldolase, class I: FOC45_00615; fructose-bisphosphate aldolase, class II: fbaA (FOC45_06130).
Step 6: D-Fructose 1,6-bisphosphate => D-Fructose 6-phosphate. D-Fructose 1,6-bisphosphate + H2O <=> D-Fructose 6-phosphate + Orthophosphate (R00762, EC 3.1.3.11). Catalysed by fructose-1,6-bisphosphatase I: FOC45_10925.
Step 7: D-Fructose 6-phosphate + D-Glyceraldehyde 3-phosphate <=> D-Erythrose 4-phosphate + D-Xylulose 5-phosphate (R01067, EC 2.2.1.1). Catalysed by transketolase: FOC45_03445, FOC45_05010.
Step 8: D-Erythrose 4-phosphate + Glycerone phosphate => Sedoheptulose 1,7-bisphosphate. Sedoheptulose 1,7-bisphosphate <=> Glycerone phosphate + D-Erythrose 4-phosphate (R01829, EC 4.1.2.13). Catalysed by fructose-bisphosphate aldolase, class I: FOC45_00615; fructose-bisphosphate aldolase, class II: fbaA.
Step 9: From the product of step 7: D-Erythrose 4-phosphate + D-Fructose 6-phosphate => Sedoheptulose 7-phosphate + D-Glyceraldehyde 3-phosphate. Sedoheptulose 7-phosphate + D-Glyceraldehyde 3-phosphate <=> D-Erythrose 4-phosphate + D-Fructose 6-phosphate (R08575, EC 2.2.1.2). Catalysed by transaldolase: fsa (FOC45_10400).
Step 10: From the product of step 8: Sedoheptulose 1,7-bisphosphate => Sedoheptulose 7-phosphate. Reaction R01845.
Step 11: Sedoheptulose 7-phosphate + D-Glyceraldehyde 3-phosphate <=> D-Ribose 5-phosphate + D-Xylulose 5-phosphate (R01641, EC 2.2.1.1). Catalysed by transketolase: FOC45_03445, FOC45_05010.
Step 12: D-Ribose 5-phosphate <=> D-Ribulose 5-phosphate (R01056, EC 5.3.1.6). Catalysed by ribose 5-phosphate isomerase B: rpiB (FOC45_11860).
Step 13: From the product of step 11: D-Xylulose 5-phosphate => D-Ribulose 5-phosphate. D-Ribulose 5-phosphate <=> D-Xylulose 5-phosphate (R01529, EC 5.1.3.1). Catalysed by ribulose-phosphate 3-epimerase: FOC45_01875.
Step 14: D-Ribulose 5-phosphate => D-Ribulose 1,5-bisphosphate. Reaction R01523.

[Further reactions]
Oxaloacetate => (S)-Malate. (S)-Malate + NAD+ <=> Oxaloacetate + NADH + H+ (R00342, EC 1.1.1.37). Catalysed by malate dehydrogenase: FOC45_07995.
Oxaloacetate => Phosphoenolpyruvate. ATP + Oxaloacetate <=> ADP + Phosphoenolpyruvate + CO2 (R00341, EC 4.1.1.49). Catalysed by phosphoenolpyruvate carboxykinase (ATP): pckA (FOC45_06510).
(S)-Malate <=> Pyruvate + CO2. (S)-Malate + NADP+ <=> Pyruvate + CO2 + NADPH + H+ (R00216, EC 1.1.1.40). Catalysed by malate dehydrogenase (oxaloacetate-decarboxylating)(NADP+): FOC45_00080.

This pathway is Carbon fixation in photosynthetic organisms - Capnocytophaga sp. FDAARGOS_737.
KEGG pathway capf00710
Class: Metabolism > Energy metabolism
